One subsystem of Suppl1_candida_albicans_GSMM (mohammadmirhakkak/Calbicans_LRhamnosus_EpithelialCells_Interaction), a genome-scale metabolic model of an organism or community that the file does not name: 3 reactions.
The model file names no subsystems; reactions are grouped by the subsystem or pathway that their identifiers have in BiGG, VMH, KEGG or MetaCyc, so a group may be only a fragment of its pathway.

1. dihydrogeranylgeranyl-diphosphate:NADP+ oxidoreductase
   NADPH + geranylgeranyl diphosphate <=> NADP(+) + Dihydrogeranylgeranyl diphosphate  (cytosol)

2. tetrahydrogeranylgeranyl-diphosphate:NADP+ oxidoreductase
   NADPH + Dihydrogeranylgeranyl diphosphate <=> NADP(+) + Tetrahydrogeranylgeranyl diphosphate  (cytosol)

3. phytyl-diphosphate:NADP+ oxidoreductase
   NADPH + Tetrahydrogeranylgeranyl diphosphate <=> NADP(+) + phytyl diphosphate  (cytosol)

Subsystem: phytyl diphosphate biosynthesis